Amino sugar and nucleotide sugar metabolism in Clostridium sp. 27_14
Subsystem of 1896979.0 (lanl/friendlyNets), a genome-scale metabolic model of Clostridium sp. 27_14. It holds 7 reactions and 7 genes.
The model file names no subsystems; reactions are grouped by the subsystem or pathway that their identifiers have in BiGG, VMH, KEGG or MetaCyc, so a group may be only a fragment of its pathway.

1. UDP-N-acetylmuramate:NADP+ oxidoreductase (rxn02285_c0), EC 1.1.1.158, 1.3.1.98
   NADP + UDP-MurNAc <=> UDP-N-acetylglucosamine enolpyruvate + NADPH + H+  (cytosol)
   Genes: OKZ77326.1

2. Acetyl-CoA:D-glucosamine-1-phosphate N-acetyltransferase (rxn03638_c0), EC 2.3.1.157
   D-Glucosamine1-phosphate + Acetyl-CoA => N-Acetyl-D-glucosamine1-phosphate + CoA + H+  (cytosol)
   Genes: OKZ77608.1

3. UTP:N-acetyl-alpha-D-glucosamine-1-phosphate uridylyltransferase (rxn00293_c0), EC 2.7.7.23
   UTP + N-Acetyl-D-glucosamine1-phosphate => PPi + UDP-N-acetylglucosamine  (cytosol)
   Genes: OKZ77608.1 or OKZ77565.1

4. Phosphoenolpyruvate:UDP-N-acetyl-D-glucosamine 1-carboxyvinyl-transferase (rxn00461_c0), EC 2.5.1.7
   UDP-N-acetylglucosamine + Phosphoenolpyruvate => Phosphate + UDP-N-acetylglucosamine enolpyruvate  (cytosol)
   Genes: OKZ78669.1 or OKZ78253.1

5. UDP-N-acetyl-D-glucosamine 4-epimerase (rxn00295_c0), EC 5.1.3.2, 5.1.3.7
   UDP-N-acetylglucosamine => UDP-N-acetyl-D-galactosamine  (cytosol)

6. UDP-N-acetyl-D-glucosamine 2-epimerase (rxn00297_c0), EC 5.1.3.14
   UDP-N-acetylglucosamine => UDP-N-acetyl-D-mannosamine  (cytosol)

7. D-Glucosamine 1-phosphate 1,6-phosphomutase (rxn01485_c0), EC 5.4.2.10
   D-Glucosamine1-phosphate <=> D-Glucosamine phosphate  (cytosol)
   Genes: OKZ78249.1 or OKZ76593.1